iIS312_Epimastigote_20260219_7166 (ranaabarghout/kinGEMs): Transport, Mitochondrial
Organism: an organism or community that the file does not name
35 reactions.
The model file names no subsystems; reactions are grouped by the subsystem or pathway that their identifiers have in BiGG, VMH, KEGG or MetaCyc, so a group may be only a fragment of its pathway.

reaction | equation | compartment | EC | gene rule | PMID
CoA transporter  mitochondrial   irreversible | CoA [cytosol] -> CoA [mitochondria] | several | - | - | -
Phosphate transporter  mitochondrial | H+ [cytosol] + Phosphate [cytosol] -> H+ [mitochondria] + Phosphate [mitochondria] | several | - | - | -
NH3 mitochondrial transport | Ammonium [cytosol] -> Ammonium [mitochondria] | several | - | - | -
ADP/ATP transporter, mitochondrial | ADP C10H12N5O10P2 [cytosol] + ATP C10H12N5O13P3 [mitochondria] -> ADP C10H12N5O10P2 [mitochondria] + ATP C10H12N5O13P3 [cytosol] | several | 2.7.4.6 | - | -
O2 transport  diffusion | O2 [cytosol] -> O2 [mitochondria] | several | - | - | -
Oxaloacetatetransporter,mitochondrion | Oxaloacetate [cytosol] -> Oxaloacetate [mitochondria] | several | - | - | -
Acetate transport  mitochondrial | Acetate [cytosol] -> Acetate [mitochondria] | several | - | - | -
CO2 transport  diffusion   mitochondrial | CO2 [cytosol] -> CO2 [mitochondria] | several | - | - | -
Alanine transport from mitochondia to cytoplasm | L-Alanine [mitochondria] -> L-Alanine [cytosol] | several | - | - | -
H2O transport  mitochondrial | H2O [cytosol] -> H2O [mitochondria] | several | - | - | -
Threonine mitochondrial transport via proton symport | H+ [cytosol] + L-Threonine [cytosol] -> H+ [mitochondria] + L-Threonine [mitochondria] | several | - | - | -
Pyruvate mitochondrial transport via proton symport | H+ [cytosol] + Pyruvate [cytosol] -> H+ [mitochondria] + Pyruvate [mitochondria] | several | - | - | -
Proline/H+ symporter, mitochondrial | H+ [cytosol] + L-Proline [cytosol] -> H+ [mitochondria] + L-Proline [mitochondria] | several | - | - | -
Acetyl-CoATransporter(mito/cytosol) | Acetyl-CoA [cytosol] -> Acetyl-CoA [mitochondria] | several | - | - | -
CMP transport, mitochondria | CMP [cytosol] -> CMP [mitochondria] | several | - | - | -
Glycerol 3 phosphate shuttle | Glycerol 3-phosphate [cytosol] -> Glycerol 3-phosphate [mitochondria] | several | - | - | -
L-glutamine transport via electroneutral transporter | L-Glutamine [cytosol] -> L-Glutamine [mitochondria] | several | - | - | -
Glutamate transport  uniporter   mitochondrial | L-Glutamate [cytosol] -> L-Glutamate [mitochondria] | several | - | - | -
12dgr LM transport | 1 2 Diacylglycerol L major [cytosol] -> 1 2 Diacylglycerol L major [mitochondria] | several | - | - | -
Acetoacetate transport via diffusion, mitochondria | Acetoacetate [cytosol] -> Acetoacetate [mitochondria] | several | - | - | -
Facilitated diffusion | DTMP [cytosol] -> DTMP [mitochondria] | several | - | - | -
Thymd transport | Thymidine [cytosol] -> Thymidine [mitochondria] | several | - | - | -
ACP exchange | Acyl carrier protein [cytosol] -> Acyl carrier protein [mitochondria] | several | - | - | -
3mgcoa transport | 3-Methylglutaconyl-CoA [cytosol] -> 3-Methylglutaconyl-CoA [mitochondria] | several | - | - | -
Leucine mitochondrial transport | L-Leucine [cytosol] -> L-Leucine [mitochondria] | several | - | - | -
Valine reversible mitochondrial transport | L-Valine [cytosol] -> L-Valine [mitochondria] | several | - | - | -
Palmitoyl-CoA transport (mitochondria) | Palmitoyl-CoA (n-C16:0CoA) [mitochondria] -> Palmitoyl-CoA (n-C16:0CoA) [cytosol] | several | - | - | -
Glutathione(ox)transport,mitochondrial | Oxidized glutathione [cytosol] -> Oxidized glutathione [mitochondria] | several | - | - | -
Tyrosine mitochondrial transport via proton symport | H+ [cytosol] + L-Tyrosine [cytosol] -> H+ [mitochondria] + L-Tyrosine [mitochondria] | several | - | - | -
Glycine passive transport to mitochondria | Glycine [cytosol] -> Glycine [mitochondria] | several | - | - | -
Aspartate glutamate transporter | L-Aspartate [mitochondria] + L-Glutamate [cytosol] -> L-Aspartate [cytosol] + L-Glutamate [mitochondria] | several | - | - | -
Aspartatetransport,mitochondrion | L-Aspartate [cytosol] -> L-Aspartate [mitochondria] | several | - | - | -
Citrate transport  mitochondrial | Citrate [cytosol] + L-Malate [mitochondria] -> Citrate [mitochondria] + L-Malate [cytosol] | several | - | - | -
Dicarboxylate/tricarboxylate carrier (mal:akg), mitochondrial | 2-Oxoglutarate [mitochondria] + L-Malate [cytosol] -> 2-Oxoglutarate [cytosol] + L-Malate [mitochondria] | several | - | - | -
Dicarboxylate transport, mitochondrial | L-Malate [cytosol] + Succinate [mitochondria] -> L-Malate [mitochondria] + Succinate [cytosol] | several | - | - | -